Benzoate degradation - Pseudomonas aeruginosa PA1
KEGG pathway paep00362
Organism: Pseudomonas aeruginosa PA1 (Prokaryotes > Bacteria > other Gammaproteobacteria > Pseudomonas)
Derived from the reference map by orthology, which does not show that the pathway is active here.
Class: Metabolism > Xenobiotics biodegradation and metabolism

Catechol ortho-cleavage, catechol => 3-oxoadipate (module M00568, complete in this genome)
Step 1: Catechol => cis,cis-Muconate. Catechol + Oxygen <=> cis,cis-Muconate (R00817, EC 1.13.11.1). Catalysed by catechol 1,2-dioxygenase: PA1S_13110.
Step 2: cis,cis-Muconate <=> (S)-5-Oxo-2,5-dihydrofuran-2-acetate (R06989, EC 5.5.1.1). Catalysed by muconate cycloisomerase: PA1S_13100.
Step 3: (S)-5-Oxo-2,5-dihydrofuran-2-acetate <=> 2-Oxo-2,3-dihydrofuran-5-acetate (R06990, EC 5.3.3.4). Catalysed by muconolactone D-isomerase: PA1S_13105.
Step 4: 2-Oxo-2,3-dihydrofuran-5-acetate => 3-Oxoadipate. 2-Oxo-2,3-dihydrofuran-5-acetate + H2O <=> 3-Oxoadipate (R02991, EC 3.1.1.24). Catalysed by 3-oxoadipate enol-lactonase: PA1S_01190, PA1S_02430, PA1S_09245.

Further reactions
- Cyclohexane-1-carboxylate => trans-4-Hydroxycyclohexanecarboxylate. Cyclohexane-1-carboxylate + 2 Reduced ferredoxin + Oxygen + 2 H+ <=> trans-4-Hydroxycyclohexanecarboxylate + 2 Oxidized ferredoxin + H2O (R13327, EC 1.14.15.40). Catalysed by ferredoxin, 2Fe-2S: PA1S_06010.
- 4-Hydroxy-2-oxopentanoate => Acetaldehyde + Pyruvate. Acetaldehyde + Pyruvate <=> 4-Hydroxy-2-oxopentanoate (R00750, EC 4.1.3.39). Catalysed by 4-hydroxy 2-oxovalerate aldolase: PA1S_20450.
- 3-Oxoadipyl-CoA => Succinyl-CoA + Acetyl-CoA. Succinyl-CoA + Acetyl-CoA <=> CoA + 3-Oxoadipyl-CoA (R00829, EC 2.3.1.16, 2.3.1.174). Catalysed by acetyl-CoA acyltransferase: PA1S_08045, fadA (PA1S_10325), PA1S_10700; 3-oxoadipyl-CoA thiolase: PA1S_01175.
- 3,4-Dihydroxybenzoate => 3-Carboxy-cis,cis-muconate. 3,4-Dihydroxybenzoate + Oxygen <=> 3-Carboxy-cis,cis-muconate (R01631, EC 1.13.11.3). Catalysed by protocatechuate 3,4-dioxygenase, alpha subunit: PA1S_00810; protocatechuate 3,4-dioxygenase, beta subunit: PA1S_00805.
- 3-Carboxy-cis,cis-muconate => 2-Carboxy-2,5-dihydro-5-oxofuran-2-acetate. 2-Carboxy-2,5-dihydro-5-oxofuran-2-acetate <=> 3-Carboxy-cis,cis-muconate (R03307, EC 5.5.1.2). Catalysed by 3-carboxy-cis,cis-muconate cycloisomerase: PA1S_01185.
- 2-Carboxy-2,5-dihydro-5-oxofuran-2-acetate <=> 2-Oxo-2,3-dihydrofuran-5-acetate. 2-Carboxy-2,5-dihydro-5-oxofuran-2-acetate <=> 2-Oxo-2,3-dihydrofuran-5-acetate + CO2 (R03470, EC 4.1.1.44). Catalysed by 4-carboxymuconolactone decarboxylase: PA1S_01195, PA1S_24330.
- 4-Hydroxybenzoate <=> 3,4-Dihydroxybenzoate. 4-Hydroxybenzoate + Oxygen + NADPH + H+ <=> 3,4-Dihydroxybenzoate + NADP+ + H2O (R01298, EC 1.14.13.2). Catalysed by p-hydroxybenzoate 3-monooxygenase: PA1S_01270.
- 4-Hydroxybenzoyl-CoA => 4-Hydroxybenzoate. 4-Hydroxybenzoyl-CoA + H2O <=> 4-Hydroxybenzoate + CoA (R01301, EC 3.1.2.23). Catalysed by 4-hydroxybenzoyl-CoA thioesterase: PA1S_21570.
- 3-Hydroxypimeloyl-CoA => 3-Oxopimeloyl-CoA. 3-Hydroxypimeloyl-CoA + NAD+ <=> 3-Oxopimeloyl-CoA + NADH + H+ (R05305, EC 1.1.1.35). Catalysed by 3-hydroxyacyl-CoA dehydrogenase / enoyl-CoA hydratase / 3-hydroxybutyryl-CoA epimerase: PA1S_17320; 3-hydroxyacyl-CoA dehydrogenase / enoyl-CoA hydratase / 3-hydroxybutyryl-CoA epimerase / enoyl-CoA isomerase: fadB (PA1S_10320).
- 3-Oxopimeloyl-CoA => Glutaryl-CoA. 3-Oxopimeloyl-CoA + CoA <=> Glutaryl-CoA + Acetyl-CoA (R05586, EC 2.3.1.16). Catalysed by acetyl-CoA acyltransferase: PA1S_08045, fadA, PA1S_10700.
- Glutaryl-CoA => Crotonoyl-CoA. Glutaryl-CoA + Electron-transferring flavoprotein <=> Crotonoyl-CoA + Reduced electron-transferring flavoprotein + CO2 (R02488, EC 1.3.8.6). Catalysed by glutaryl-CoA dehydrogenase: PA1S_02260.
- Crotonoyl-CoA => (S)-3-Hydroxybutanoyl-CoA. (S)-3-Hydroxybutanoyl-CoA <=> Crotonoyl-CoA + H2O (R03026, EC 4.2.1.17). Catalysed by enoyl-CoA hydratase: PA1S_07455, PA1S_17870; 3-hydroxyacyl-CoA dehydrogenase / enoyl-CoA hydratase / 3-hydroxybutyryl-CoA epimerase: PA1S_17320; 3-hydroxyacyl-CoA dehydrogenase / enoyl-CoA hydratase / 3-hydroxybutyryl-CoA epimerase / enoyl-CoA isomerase: fadB.
- (S)-3-Hydroxybutanoyl-CoA => Acetoacetyl-CoA. (S)-3-Hydroxybutanoyl-CoA + NADP+ <=> Acetoacetyl-CoA + NADPH + H+ (R01976, EC 1.1.1.157). Catalysed by 3-hydroxybutyryl-CoA dehydrogenase: PA1S_07460, PA1S_17875.
- Acetoacetyl-CoA => Acetyl-CoA. 2 Acetyl-CoA <=> CoA + Acetoacetyl-CoA (R00238, EC 2.3.1.16, 2.3.1.9). Catalysed by acetyl-CoA C-acetyltransferase: PA1S_05205, PA1S_12870, PA1S_15690, PA1S_17325, PA1S_26000; acetyl-CoA acyltransferase: PA1S_08045, fadA, PA1S_10700.
- Benzoate => (1R,6S)-1,6-Dihydroxycyclohexa-2,4-diene-1-carboxylate. Benzoate + NADH + H+ + Oxygen <=> (1R,6S)-1,6-Dihydroxycyclohexa-2,4-diene-1-carboxylate + NAD+ (R05621, EC 1.14.12.10). Catalysed by benzoate/toluate 1,2-dioxygenase subunit alpha: PA1S_13055; benzoate/toluate 1,2-dioxygenase subunit beta: PA1S_13060; benzoate/toluate 1,2-dioxygenase reductase component: PA1S_13065.
- (1R,6S)-1,6-Dihydroxycyclohexa-2,4-diene-1-carboxylate => Catechol. (1R,6S)-1,6-Dihydroxycyclohexa-2,4-diene-1-carboxylate + NAD+ <=> Catechol + NADH + CO2 + H+ (R00813, EC 1.3.1.25). Catalysed by dihydroxycyclohexadiene carboxylate dehydrogenase: benD (PA1S_13070).
- Benzoate => (1R,6S)-1,6-Dihydroxycyclohexa-2,4-diene-1-carboxylate. Benzoate + NADPH + H+ + Oxygen <=> (1R,6S)-1,6-Dihydroxycyclohexa-2,4-diene-1-carboxylate + NADP+ (R05622, EC 1.14.12.10). Catalysed by benzoate/toluate 1,2-dioxygenase subunit alpha: PA1S_13055; benzoate/toluate 1,2-dioxygenase subunit beta: PA1S_13060; benzoate/toluate 1,2-dioxygenase reductase component: PA1S_13065.

Modules complete in this genome
- Benzoate degradation, benzoate => catechol / methylbenzoate => methylcatechol (M00551)
- Catechol ortho-cleavage, catechol => 3-oxoadipate (M00568)
